Carotenoid biosynthesis in Streptomyces xiamenensis
Subsystem of KBase model GCF_000993785.2, a genome-scale metabolic model of Streptomyces xiamenensis. It holds 3 reactions and 2 genes.
The model file names no subsystems; reactions are grouped by the subsystem or pathway that their identifiers have in BiGG, VMH, KEGG or MetaCyc, so a group may be only a fragment of its pathway.

reaction | equation | compartment | EC | gene rule | PMID
Geranylgeranyl-diphosphate:geranylgeranyl-diphosphate geranylgeranyltransferase | 2 Geranylgeranyl diphosphate → PPi + H+ + Prephytoene diphosphate | cytosol | 2.5.1.32, 2.5.1.99 | SXIM_RS24605 and SXIM_RS24600 | -
prephytoene diphosphate:geranylgeranyl-diphosphate geranylgeranyltransferase | Prephytoene diphosphate → PPi + H+ + 15-cis-Phytoene | cytosol | 2.5.1.32 | SXIM_RS24605 and SXIM_RS24600 | -
prephytoene diphosphate:geranylgeranyl-diphosphate geranylgeranyltransferase | Prephytoene diphosphate → PPi + H+ + Phytoene | cytosol | 2.5.1.32 | SXIM_RS24605 and SXIM_RS24600 | -

Genes: SXIM_RS24605, SXIM_RS24600